Organism: Porphyromonas uenonis 60-3
Category: Metabolite Pathway / Metabolic
Propagated by homology from SMP0653502

Summary:
The metabolism of 1-Acyl-sn-glycero-3-phosphoethanolamine compounds represents a tightly coordinated sequence of biosynthetic and degradative processes that connect lipid metabolism with central carbon pathways such as glycolysis. The pathway typically begins with the formation of glycerol 3-phosphate, generated through the NADPH-dependent reduction of dihydroxyacetone phosphate (DHAP) by glycerol-3-phosphate dehydrogenase, linking the lipid pathway to glycolytic intermediates. This glycerol 3-phosphate then serves as a foundational scaffold for phospholipid biosynthesis. In the first acylation step, glycerol-3-phosphate acyltransferase transfers an acyl group from a corresponding acyl-CoA (such as lauroyl-, myristoyl-, or palmitoyl-CoA) to the sn-1 position, producing a lysophosphatidic acid (LysoPA) species. A second acyl chain, typically unsaturated, is added at the sn-2 position by 1-acylglycerol-3-phosphate O-acyltransferase, forming a fully acylated phosphatidic acid (PA). This PA is then activated by CDP-diglyceride synthetase using cytidine triphosphate (CTP) to yield CDP-diacylglycerol (CDP-DG), a key intermediate in the biosynthesis of phospholipids. Through the action of phosphatidylserine synthase, L-serine is incorporated to form phosphatidylserine (PS), which is subsequently decarboxylated by phosphatidylserine decarboxylase to produce phosphatidylethanolamine (PE). This PE can then undergo N-acylation of its ethanolamine headgroup, catalyzed by phospholipase A1, which transfers an additional acyl group (often saturated) from an acyl-CoA to form 1-Acyl-sn-glycero-3-phosphoethanolamine (N-acyl-PE). At this point, the N-acyl-PE molecule may function as a membrane-associated signaling or structural lipid. However, it can also be routed back into central metabolism. Glycerophosphoryl diester phosphodiesterase hydrolyzes the compound to yield 1-acyl-sn-glycerol 3-phosphate, ethanolamine, and a proton. The liberated ethanolamine is further catabolized by ethanolamine ammonia-lyase, which converts it into acetaldehyde and ammonia. Acetaldehyde is then oxidized by acetaldehyde dehydrogenase in the presence of NAD⁺ and Coenzyme A to form acetyl-CoA, a core metabolic intermediate that feeds directly into the TCA cycle or glycolysis via the acetyl-CoA.

Pathway: 1-Acyl-sn-glycero-3-phosphoglycerol (N-C16:0) metabolism (SMP0692355)